Transport, Inner Membrane in Desulfovibrio cf magneticus IFRC170
Subsystem of EMBL GEMs Desulfovibrio cf magneticus IFRC170, a genome-scale metabolic model of Desulfovibrio cf magneticus IFRC170. It holds 85 reactions and 38 genes.
The model file names no subsystems; reactions are grouped by the subsystem or pathway that their identifiers have in BiGG, VMH, KEGG or MetaCyc, so a group may be only a fragment of its pathway.

1. 3OXOADPt LPAREN pp RPAREN (3OXOADPt_pp)
   H+ [periplasm] + 3-Oxoadipate [periplasm] <-> H+ [cytosol] + 3-Oxoadipate [cytosol]

2. 4 hydroxyphenylacetate transport in via proton symport periplasm (4HOXPACt2pp)
   H+ [periplasm] + 4-Hydroxyphenylacetate [periplasm] -> H+ [cytosol] + 4-Hydroxyphenylacetate [cytosol]
   Genes: WP_024825462.1

3. 4-hydroxy-L-threonine transport (4HTHRtrpp)
   H+ [periplasm] + 4-Hydroxy-L-threonine [periplasm] <-> 4-Hydroxy-L-threonine [cytosol] + H+ [cytosol]

4. Acetate reversible transport via proton symport (periplasm) (ACt2rpp)
   Acetate [periplasm] + H+ [periplasm] <-> Acetate [cytosol] + H+ [cytosol]
   Genes: WP_024825613.1

5. Na+/Acetate symport (periplasm) (ACt4pp)
   Acetate [periplasm] + Sodium [periplasm] <-> Acetate [cytosol] + Sodium [cytosol]
   Genes: WP_024826374.1

6. D-alanyl-D-alanine (DalaDala) transport via ABC system (periplasm) (ALAALAabcpp)
   ATP [cytosol] + H2O [cytosol] + D-Alanyl-D-alanine [periplasm] -> ADP [cytosol] + D-Alanyl-D-alanine [cytosol] + H+ [cytosol] + Phosphate [cytosol]
   Genes: WP_024823239.1 and WP_024823862.1 and WP_024823863.1 and WP_024824201.1 and WP_024824202.1

7. Arsenite transporter via sodium antiport (periplasm) (ASO3t4pp)
   Arsenite [cytosol] + Sodium [periplasm] -> Sodium [cytosol] + Arsenite [periplasm]
   Genes: WP_024824272.1

8. Aspartate transport via proton symport (2 H) (periplasm) (ASPt2_2pp)
   L-Aspartate [periplasm] + 2 H+ [periplasm] -> L-Aspartate [cytosol] + 2 H+ [cytosol]
   Genes: WP_024825613.1

9. Benzoate transport in via proton symport (periplasm) (BZt1pp)
   H+ [periplasm] + Benzoate [periplasm] -> H+ [cytosol] + Benzoate [cytosol]
   Genes: WP_024825613.1

10. Calcium transport via ABC system (periplasm) (CA2abcpp), EC 3.6.3.8
   ATP [cytosol] + H2O [cytosol] + Calcium [periplasm] -> ADP [cytosol] + Calcium [cytosol] + H+ [cytosol] + Phosphate [cytosol]
   Genes: WP_024825495.1 or WP_024826571.1

11. CO2 transporter via diffusion (periplasm) (CO2tpp)
   CO2 [periplasm] <-> CO2 [cytosol]
   Genes: none (spontaneous)

12. L-cysteine uptake via ABC system (periplasm) (CYSabcpp), EC 3.6.3.21
   ATP [cytosol] + H2O [cytosol] + L-Cysteine [periplasm] -> ADP [cytosol] + L-Cysteine [cytosol] + H+ [cytosol] + Phosphate [cytosol]
   Genes: WP_024824098.1 and WP_024824537.1 and WP_024825121.1

13. D-alanine transport in via proton symport (periplasm) (DALAt2pp)
   D-Alanine [periplasm] + H+ [periplasm] -> D-Alanine [cytosol] + H+ [cytosol]

14. D-lactate transport via proton symport (periplasm) (D_LACt2pp)
   H+ [periplasm] + D-Lactate [periplasm] <-> H+ [cytosol] + D-Lactate [cytosol]
   Genes: WP_024826398.1

15. Ethanol reversible transport via diffusion (periplasm) (ETOHtrpp)
   Ethanol [periplasm] <-> Ethanol [cytosol]
   Genes: none (spontaneous)

16. Fatty-acid--CoA ligase (isovalerate transport via vectoral Co-A coupling) (FACOAL50It2pp)
   ATP [cytosol] + CoA [cytosol] + H+ [periplasm] + 3-Methylbutanoic acid [periplasm] -> AMP [cytosol] + H+ [cytosol] + Diphosphate [cytosol] + Isovaleryl-CoA [cytosol]

17. Fumarate transport via proton symport (2 H) (periplasm) (FUMt2_2pp)
   Fumarate [periplasm] + 2 H+ [periplasm] -> Fumarate [cytosol] + 2 H+ [cytosol]
   Genes: WP_024825613.1

18. Sn-glycerol-3-phosphoethanolamine transport via ABC system (periplasm) (G3PEabcpp)
   ATP [cytosol] + H2O [cytosol] + Sn-Glycero-3-phosphoethanolamine [periplasm] -> ADP [cytosol] + Sn-Glycero-3-phosphoethanolamine [cytosol] + H+ [cytosol] + Phosphate [cytosol]

19. Sn-glycerol-3-phosphoglycerol transport via ABC system (periplasm) (G3PGabcpp)
   ATP [cytosol] + H2O [cytosol] + Glycerophosphoglycerol [periplasm] -> ADP [cytosol] + Glycerophosphoglycerol [cytosol] + H+ [cytosol] + Phosphate [cytosol]

20. D-glucuronate transport via proton symport, reversible (periplasm) (GLCURt2rpp)
   D-Glucuronate [periplasm] + H+ [periplasm] <-> D-Glucuronate [cytosol] + H+ [cytosol]

21. Glycerol-3-phosphate : phosphate antiporter (periplasm) (GLYC3Pt6pp)
   Phosphate [cytosol] + Glycerol 3-phosphate [periplasm] -> Glycerol 3-phosphate [cytosol] + Phosphate [periplasm]

22. Glycolate transport via proton symport, reversible (periplasm) (GLYCLTt2rpp)
   Glycolate [periplasm] + H+ [periplasm] <-> Glycolate [cytosol] + H+ [cytosol]
   Genes: WP_024826398.1

23. Glycolate transport via sodium symport (periplasm) (GLYCLTt4pp)
   Glycolate [periplasm] + Sodium [periplasm] -> Glycolate [cytosol] + Sodium [cytosol]
   Genes: WP_024826374.1

24. Glycerol transport via channel (periplasm) (GLYCtpp)
   Glycerol [cytosol] <-> Glycerol [periplasm]
   Genes: none (spontaneous)

25. H2O transport via diffusion (periplasm) (H2Otpp)
   H2O [periplasm] <-> H2O [cytosol]
   Genes: none (spontaneous)

26. H2s transport (periplasm) (H2St1pp)
   Hydrogen sulfide [cytosol] -> Hydrogen sulfide [periplasm]
   Genes: none (spontaneous)

27. Hydrogen transport diffusion (periplasm) (H2tpp)
   H2 [periplasm] <-> H2 [cytosol]
   Genes: none (spontaneous)

28. Hexanoate transport via proton symport, reversible (periplasm) (HEXt2rpp)
   H+ [periplasm] + Hexanoate (n-C6:0) [periplasm] <-> H+ [cytosol] + Hexanoate (n-C6:0) [cytosol]

29. L-isoleucine transport via ABC system (periplasm) (ILEabcpp)
   ATP [cytosol] + H2O [cytosol] + L-Isoleucine [periplasm] -> ADP [cytosol] + H+ [cytosol] + L-Isoleucine [cytosol] + Phosphate [cytosol]
   Genes: (WP_024823326.1 and WP_024823327.1 and WP_024823328.1 and WP_024823329.1 and WP_024823330.1) or (WP_024823329.1 and WP_024823822.1 and WP_024823964.1 and WP_024823965.1 and WP_024823966.1) or (WP_024823963.1 and WP_024823964.1 and WP_024823965.1 and WP_024826140.1 and WP_024826527.1)

30. L-leucine transport via ABC system (periplasm) (LEUabcpp)
   ATP [cytosol] + H2O [cytosol] + L-Leucine [periplasm] -> ADP [cytosol] + H+ [cytosol] + L-Leucine [cytosol] + Phosphate [cytosol]
   Genes: (WP_024823329.1 and WP_024823964.1 and WP_024823965.1 and WP_024823966.1) or (WP_024823326.1 and WP_024823327.1 and WP_024823328.1 and WP_024823329.1 and WP_024823330.1) or (WP_024823329.1 and WP_024823822.1 and WP_024823964.1 and WP_024823965.1 and WP_024823966.1) or (WP_024823963.1 and WP_024823964.1 and WP_024823965.1 and WP_024826140.1 and WP_024826527.1)

31. L-lactate reversible transport via proton symport (periplasm) (L_LACt2rpp)
   H+ [periplasm] + L-Lactate [periplasm] <-> H+ [cytosol] + L-Lactate [cytosol]
   Genes: WP_024826398.1

32. L-lysine transport out via proton antiport (cytoplasm to periplasm) (LYSt3pp)
   L-Lysine [cytosol] + H+ [periplasm] -> H+ [cytosol] + L-Lysine [periplasm]
   Genes: WP_024825859.1

33. D-Malate transport via proton symport (2 H) (periplasm) (MALDt2_2pp)
   2 H+ [periplasm] + D-Malate [periplasm] -> 2 H+ [cytosol] + D-Malate [cytosol]
   Genes: WP_024825613.1

34. Malate transport via proton symport (2 H) (periplasm) (MALt2_2pp)
   2 H+ [periplasm] + L-Malate [periplasm] -> 2 H+ [cytosol] + L-Malate [cytosol]
   Genes: WP_024825613.1

35. Methanol reversible transport via diffusion (periplasm) (MEOHtrpp)
   Methanol [periplasm] <-> Methanol [cytosol]
   Genes: none (spontaneous)

36. Ammonium transport out via K+ antiport (periplasm) (NH4t4pp)
   Potassium [cytosol] + Ammonium [periplasm] -> Ammonium [cytosol] + Potassium [periplasm]
   Genes: WP_024825555.1

37. Nitrate transport in via proton symport (periplasm) (NO3t2pp)
   H+ [periplasm] + Nitrate [periplasm] -> H+ [cytosol] + Nitrate [cytosol]

38. Oxaloacetate transport via proton symport 2 H  periplasm (OAAt2_2pp)
   2 H+ [periplasm] + Oxaloacetate [periplasm] -> 2 H+ [cytosol] + Oxaloacetate [cytosol]
   Genes: WP_024825613.1

39. Orotate transport via proton symport (2 H) (periplasm) (OROTt2_2pp)
   2 H+ [periplasm] + Orotate [periplasm] -> 2 H+ [cytosol] + Orotate [cytosol]
   Genes: WP_024825613.1

40. Phosphatidate transport via ABC system (n-C12:0, periplasm) (PA120abcpp)
   ATP [cytosol] + H2O [cytosol] + 1,2-didodecanoyl-sn-glycerol 3-phosphate [cytosol] -> ADP [cytosol] + H+ [cytosol] + Phosphate [cytosol] + 1,2-didodecanoyl-sn-glycerol 3-phosphate [periplasm]
   Genes: WP_024825711.1

41. Phosphatidate transport via ABC system (n-C14:0, periplasm) (PA140abcpp)
   ATP [cytosol] + H2O [cytosol] + 1,2-ditetradecanoyl-sn-glycerol 3-phosphate [cytosol] -> ADP [cytosol] + H+ [cytosol] + Phosphate [cytosol] + 1,2-ditetradecanoyl-sn-glycerol 3-phosphate [periplasm]
   Genes: WP_024825711.1

42. Phosphatidate transport via ABC system (n-C14:1, periplasm) (PA141abcpp)
   ATP [cytosol] + H2O [cytosol] + 1,2-ditetradec-7-enoyl-sn-glycerol 3-phosphate [cytosol] -> ADP [cytosol] + H+ [cytosol] + Phosphate [cytosol] + 1,2-ditetradec-7-enoyl-sn-glycerol 3-phosphate [periplasm]
   Genes: WP_024825711.1

43. Phosphatidate transport via ABC system (n-C16:0, periplasm) (PA160abcpp)
   ATP [cytosol] + H2O [cytosol] + 1,2-dihexadecanoyl-sn-glycerol 3-phosphate [cytosol] -> ADP [cytosol] + H+ [cytosol] + Phosphate [cytosol] + 1,2-dihexadecanoyl-sn-glycerol 3-phosphate [periplasm]
   Genes: WP_024825711.1

44. Phosphatidate transport via ABC system (n-C16:1, periplasm) (PA161abcpp)
   ATP [cytosol] + H2O [cytosol] + 1,2-dihexadec-9-enoyl-sn-glycerol 3-phosphate [cytosol] -> ADP [cytosol] + H+ [cytosol] + Phosphate [cytosol] + 1,2-dihexadec-9-enoyl-sn-glycerol 3-phosphate [periplasm]
   Genes: WP_024825711.1

45. Phosphatidate transport via ABC system (n-C18:0, periplasm) (PA180abcpp)
   ATP [cytosol] + H2O [cytosol] + 1,2-dioctadecanoyl-sn-glycerol 3-phosphate [cytosol] -> ADP [cytosol] + H+ [cytosol] + Phosphate [cytosol] + 1,2-dioctadecanoyl-sn-glycerol 3-phosphate [periplasm]
   Genes: WP_024825711.1

46. Phosphatidate transport via ABC system (n-C18:1, periplasm) (PA181abcpp)
   ATP [cytosol] + H2O [cytosol] + 1,2-dioctadec-11-enoyl-sn-glycerol 3-phosphate [cytosol] -> ADP [cytosol] + H+ [cytosol] + Phosphate [cytosol] + 1,2-dioctadec-11-enoyl-sn-glycerol 3-phosphate [periplasm]
   Genes: WP_024825711.1

47. Phenylacetic acid transport via sodium symport MSF (PACt3)
   Sodium [periplasm] + Phenylacetic acid [periplasm] <-> Sodium [cytosol] + Phenylacetic acid [cytosol]
   Genes: WP_024826374.1

48. Phosphatidylethanolamine transport via ABC system (n-C12:0, periplasm) (PE120abcpp)
   ATP [cytosol] + H2O [cytosol] + Phosphatidylethanolamine (didodecanoyl, n-C12:0) [cytosol] -> ADP [cytosol] + H+ [cytosol] + Phosphate [cytosol] + Phosphatidylethanolamine (didodecanoyl, n-C12:0) [periplasm]
   Genes: WP_024825711.1

49. Phosphatidylethanolamine transport via ABC system (n-C14:0, periplasm) (PE140abcpp)
   ATP [cytosol] + H2O [cytosol] + Phosphatidylethanolamine (ditetradecanoyl, n-C14:0) [cytosol] -> ADP [cytosol] + H+ [cytosol] + Phosphate [cytosol] + Phosphatidylethanolamine (ditetradecanoyl, n-C14:0) [periplasm]
   Genes: WP_024825711.1

50. Phosphatidylethanolamine transport via ABC system (n-C14:1, periplasm) (PE141abcpp)
   ATP [cytosol] + H2O [cytosol] + Phosphatidylethanolamine (ditetradec-7-enoyl, n-C14:1) [cytosol] -> ADP [cytosol] + H+ [cytosol] + Phosphate [cytosol] + Phosphatidylethanolamine (ditetradec-7-enoyl, n-C14:1) [periplasm]
   Genes: WP_024825711.1

51. Phosphatidylethanolamine transport via ABC system (n-C16:0, periplasm) (PE160abcpp)
   ATP [cytosol] + H2O [cytosol] + Phosphatidylethanolamine (dihexadecanoyl, n-C16:0) [cytosol] -> ADP [cytosol] + H+ [cytosol] + Phosphate [cytosol] + Phosphatidylethanolamine (dihexadecanoyl, n-C16:0) [periplasm]
   Genes: WP_024825711.1

52. Phosphatidylethanolamine transport via ABC system (n-C16:1, periplasm) (PE161abcpp)
   ATP [cytosol] + H2O [cytosol] + Phosphatidylethanolamine (dihexadec-9enoyl, n-C16:1) [cytosol] -> ADP [cytosol] + H+ [cytosol] + Phosphate [cytosol] + Phosphatidylethanolamine (dihexadec-9enoyl, n-C16:1) [periplasm]
   Genes: WP_024825711.1

53. Phosphatidylethanolamine transport via ABC system (n-C18:0, periplasm) (PE180abcpp)
   ATP [cytosol] + H2O [cytosol] + Phosphatidylethanolamine (dioctadecanoyl, n-C18:0) [cytosol] -> ADP [cytosol] + H+ [cytosol] + Phosphate [cytosol] + Phosphatidylethanolamine (dioctadecanoyl, n-C18:0) [periplasm]
   Genes: WP_024825711.1

54. Phosphatidylethanolamine transport via ABC system (n-C18:1, periplasm) (PE181abcpp)
   ATP [cytosol] + H2O [cytosol] + Phosphatidylethanolamine (dioctadec-11-enoyl, n-C18:1) [cytosol] -> ADP [cytosol] + H+ [cytosol] + Phosphate [cytosol] + Phosphatidylethanolamine (dioctadec-11-enoyl, n-C18:1) [periplasm]
   Genes: WP_024825711.1

55. Phosphatidylglycerol transport via ABC system (n-C12:0, periplasm) (PG120abcpp)
   ATP [cytosol] + H2O [cytosol] + Phosphatidylglycerol (didodecanoyl, n-C12:0) [cytosol] -> ADP [cytosol] + H+ [cytosol] + Phosphate [cytosol] + Phosphatidylglycerol (didodecanoyl, n-C12:0) [periplasm]
   Genes: WP_024825711.1

56. Phosphatidylglycerol transport via ABC system (n-C14:0, periplasm) (PG140abcpp)
   ATP [cytosol] + H2O [cytosol] + Phosphatidylglycerol (ditetradecanoyl, n-C14:0) [cytosol] -> ADP [cytosol] + H+ [cytosol] + Phosphate [cytosol] + Phosphatidylglycerol (ditetradecanoyl, n-C14:0) [periplasm]
   Genes: WP_024825711.1

57. Phosphatidylglycerol transport via ABC system (n-C14:1, periplasm) (PG141abcpp)
   ATP [cytosol] + H2O [cytosol] + Phosphatidylglycerol (ditetradec-7-enoyl, n-C14:1) [cytosol] -> ADP [cytosol] + H+ [cytosol] + Phosphate [cytosol] + Phosphatidylglycerol (ditetradec-7-enoyl, n-C14:1) [periplasm]
   Genes: WP_024825711.1

58. Phosphatidylglycerol transport via ABC system (n-C16:0, periplasm) (PG160abcpp)
   ATP [cytosol] + H2O [cytosol] + Phosphatidylglycerol (dihexadecanoyl, n-C16:0) [cytosol] -> ADP [cytosol] + H+ [cytosol] + Phosphate [cytosol] + Phosphatidylglycerol (dihexadecanoyl, n-C16:0) [periplasm]
   Genes: WP_024825711.1

59. Phosphatidylglycerol transport via ABC system (n-C16:1, periplasm) (PG161abcpp)
   ATP [cytosol] + H2O [cytosol] + Phosphatidylglycerol (dihexadec-9-enoyl, n-C16:1) [cytosol] -> ADP [cytosol] + H+ [cytosol] + Phosphate [cytosol] + Phosphatidylglycerol (dihexadec-9-enoyl, n-C16:1) [periplasm]
   Genes: WP_024825711.1

60. Phosphatidylglycerol transport via ABC system (n-C18:0, periplasm) (PG180abcpp)
   ATP [cytosol] + H2O [cytosol] + Phosphatidylglycerol (dioctadecanoyl, n-C18:0) [cytosol] -> ADP [cytosol] + H+ [cytosol] + Phosphate [cytosol] + Phosphatidylglycerol (dioctadecanoyl, n-C18:0) [periplasm]
   Genes: WP_024825711.1

61. Phosphatidylglycerol transport via ABC system (n-C18:1, periplasm) (PG181abcpp)
   ATP [cytosol] + H2O [cytosol] + Phosphatidylglycerol (dioctadec-11-enoyl, n-C18:1) [cytosol] -> ADP [cytosol] + H+ [cytosol] + Phosphate [cytosol] + Phosphatidylglycerol (dioctadec-11-enoyl, n-C18:1) [periplasm]
   Genes: WP_024825711.1

62. Phosphatidylglycerophosphate transport via ABC system (n-C12:0, periplasm) (PGP120abcpp)
   ATP [cytosol] + H2O [cytosol] + Phosphatidylglycerophosphate (didodecanoyl, n-C12:0) [cytosol] -> ADP [cytosol] + H+ [cytosol] + Phosphate [cytosol] + Phosphatidylglycerophosphate (didodecanoyl, n-C12:0) [periplasm]
   Genes: WP_024825711.1

63. Phosphatidylglycerophosphate transport via ABC system (n-C14:0, periplasm) (PGP140abcpp)
   ATP [cytosol] + H2O [cytosol] + Phosphatidylglycerophosphate (ditetradecanoyl, n-C14:0) [cytosol] -> ADP [cytosol] + H+ [cytosol] + Phosphate [cytosol] + Phosphatidylglycerophosphate (ditetradecanoyl, n-C14:0) [periplasm]
   Genes: WP_024825711.1

64. Phosphatidylglycerophosphate transport via ABC system (n-C14:1, periplasm) (PGP141abcpp)
   ATP [cytosol] + H2O [cytosol] + Phosphatidylglycerophosphate (ditetradec-7-enoyl, n-C14:1) [cytosol] -> ADP [cytosol] + H+ [cytosol] + Phosphate [cytosol] + Phosphatidylglycerophosphate (ditetradec-7-enoyl, n-C14:1) [periplasm]
   Genes: WP_024825711.1

65. Phosphatidylglycerophosphate transport via ABC system (n-C16:0, periplasm) (PGP160abcpp)
   ATP [cytosol] + H2O [cytosol] + Phosphatidylglycerophosphate (dihexadecanoyl, n-C16:0) [cytosol] -> ADP [cytosol] + H+ [cytosol] + Phosphate [cytosol] + Phosphatidylglycerophosphate (dihexadecanoyl, n-C16:0) [periplasm]
   Genes: WP_024825711.1

66. Phosphatidylglycerophosphate transport via ABC system (n-C16:1, periplasm) (PGP161abcpp)
   ATP [cytosol] + H2O [cytosol] + Phosphatidylglycerophosphate (dihexadec-9-enoyl, n-C16:1) [cytosol] -> ADP [cytosol] + H+ [cytosol] + Phosphate [cytosol] + Phosphatidylglycerophosphate (dihexadec-9-enoyl, n-C16:1) [periplasm]
   Genes: WP_024825711.1

67. Phosphatidylglycerophosphate transport via ABC system (n-C18:0, periplasm) (PGP180abcpp)
   ATP [cytosol] + H2O [cytosol] + Phosphatidylglycerophosphate (dioctadecanoyl, n-C18:0) [cytosol] -> ADP [cytosol] + H+ [cytosol] + Phosphate [cytosol] + Phosphatidylglycerophosphate (dioctadecanoyl, n-C18:0) [periplasm]
   Genes: WP_024825711.1

68. Phosphatidylglycerophosphate transport via ABC system (n-C18:1, periplasm) (PGP181abcpp)
   ATP [cytosol] + H2O [cytosol] + Phosphatidylglycerophosphate (dioctadec-11-enoyl, n-C18:1) [cytosol] -> ADP [cytosol] + H+ [cytosol] + Phosphate [cytosol] + Phosphatidylglycerophosphate (dioctadec-11-enoyl, n-C18:1) [periplasm]
   Genes: WP_024825711.1

69. Na+/Propionate symporter (periplasm) (PPAt4pp)
   Sodium [periplasm] + Propionate (n-C3:0) [periplasm] -> Sodium [cytosol] + Propionate (n-C3:0) [cytosol]

70. Propanol transport in via proton symport (periplasm) (PPOHt2pp)
   H+ [periplasm] + 1-Propanol [periplasm] -> H+ [cytosol] + 1-Propanol [cytosol]

71. Putrescine transport via ABC system (periplasm) (PTRCabcpp), EC 3.6.3.31
   ATP [cytosol] + H2O [cytosol] + Putrescine [periplasm] -> ADP [cytosol] + H+ [cytosol] + Phosphate [cytosol] + Putrescine [cytosol]
   Genes: WP_024826878.1

72. Putrescine/ornithine antiporter (periplasm) (PTRCORNt7pp)
   Ornithine [cytosol] + Putrescine [periplasm] <-> Putrescine [cytosol] + Ornithine [periplasm]

73. L-threonine transport via ABC system (periplasm) (THRabcpp)
   ATP [cytosol] + H2O [cytosol] + L-Threonine [periplasm] -> ADP [cytosol] + H+ [cytosol] + Phosphate [cytosol] + L-Threonine [cytosol]
   Genes: WP_024823329.1 and WP_024823822.1 and WP_024823964.1 and WP_024823965.1 and WP_024823966.1

74. UHBZ1t LPAREN pp RPAREN (UHBZ1t_pp)
   H+ [periplasm] + 4-Hydroxybenzoate [periplasm] <-> 4-Hydroxybenzoate [cytosol] + H+ [cytosol]

75. L-valine transport via ABC system (periplasm) (VALabcpp)
   ATP [cytosol] + H2O [cytosol] + L-Valine [periplasm] -> ADP [cytosol] + H+ [cytosol] + Phosphate [cytosol] + L-Valine [cytosol]
   Genes: (WP_024823326.1 and WP_024823327.1 and WP_024823328.1 and WP_024823329.1 and WP_024823330.1) or (WP_024823329.1 and WP_024823822.1 and WP_024823964.1 and WP_024823965.1 and WP_024823966.1) or (WP_024823963.1 and WP_024823964.1 and WP_024823965.1 and WP_024826140.1 and WP_024826527.1)

76. Arsenate reversible transport via symport (periplasm) (ASO4rt2rpp)
   H+ [periplasm] + Arsenate [periplasm] <-> Arsenate [cytosol] + H+ [cytosol]
   Genes: WP_024823112.1

77. Arsenate transporter via sodium antiport (periplasm) (ASO4t4pp)
   Arsenate [cytosol] + Sodium [periplasm] -> Sodium [cytosol] + Arsenate [periplasm]
   Genes: WP_024824272.1

78. Citrate transport out via proton antiport (periplasm) (CITt3pp)
   Citrate [cytosol] + H+ [periplasm] -> H+ [cytosol] + Citrate [periplasm]

79. Citrate transport via succinate antiport (periplasm) (CITt7pp)
   Succinate [cytosol] + Citrate [periplasm] -> Citrate [cytosol] + Succinate [periplasm]
   Genes: WP_024823629.1

80. Succinate transport via proton symport (2 H) (periplasm) (SUCCt2_2pp)
   2 H+ [periplasm] + Succinate [periplasm] -> 2 H+ [cytosol] + Succinate [cytosol]
   Genes: WP_024825613.1

81. Tartrate/succinate antiporter (periplasm) (TARTRt7pp)
   Succinate [cytosol] + L-tartrate [periplasm] <-> L-tartrate [cytosol] + Succinate [periplasm]
   Genes: WP_024823629.1

82. Chromate transport via ABC system (periplasm) (CRO4abcpp)
   ATP [cytosol] + H2O [cytosol] + Chromate [periplasm] -> ADP [cytosol] + H+ [cytosol] + Phosphate [cytosol] + Chromate [cytosol]

83. Chromate transport out via proton antiport (cytoplasm to periplasm) (CRO4t3pp)
   H+ [periplasm] + Chromate [cytosol] -> H+ [cytosol] + Chromate [periplasm]
   Genes: WP_081755564.1

84. Indole transport via proton symport, irreversible (periplasm) (INDOLEt2pp)
   H+ [cytosol] + Indole [cytosol] -> H+ [periplasm] + Indole [periplasm]
   Genes: WP_024824628.1 or WP_024826014.1 or (WP_024826013.1 and WP_024826014.1) or (WP_024823803.1 and WP_024826013.1 and WP_024826014.1)

85. Indole transport via proton symport, reversible (periplasm) (INDOLEt2rpp)
   H+ [periplasm] + Indole [periplasm] <-> H+ [cytosol] + Indole [cytosol]

Genes: WP_024825462.1, WP_024825613.1, WP_024826374.1, WP_024823239.1, WP_024823862.1, WP_024823863.1, WP_024824201.1, WP_024824202.1, WP_024824272.1, WP_024823112.1, WP_024825495.1, WP_024826571.1, WP_024823629.1, WP_081755564.1, WP_024824098.1, WP_024824537.1, WP_024825121.1, WP_024826398.1, WP_024823326.1, WP_024823327.1, WP_024823328.1, WP_024823329.1, WP_024823330.1, WP_024823822.1, WP_024823964.1, WP_024823965.1, WP_024823966.1, WP_024823963.1, WP_024826140.1, WP_024826527.1, WP_024824628.1, WP_024826014.1, WP_024826013.1, WP_024823803.1, WP_024825859.1, WP_024825555.1, WP_024825711.1, WP_024826878.1